One subsystem of modelKMX_Glucoseoxidase (edkerk/pcSecYeastSpecies), a genome-scale metabolic model of an organism or community that the file does not name: 21477 reactions and 269 genes (part 3 of 103).
The model file names no subsystems; reactions are grouped by the subsystem or pathway that their identifiers have in BiGG, VMH, KEGG or MetaCyc, so a group may be only a fragment of its pathway.

reaction | equation | compartment | EC | gene rule | PMID
KLMA_10350_ERNG_NG_OSTC_complex ER N-glycosylation | 3 Glucose(3)Mannose(9)GlucoseNAc(2)-PP-dolichol [endoplasmic reticulum] + KLMA_10350 [endoplasmic reticulum] => 3 dolichyl phosphate[endoplasmic reticulum] + KLMA_10350_G3M9 [endoplasmic reticulum] | several | - | - | -
KLMA_10350_ERNG_FLI_NG_Cwh41p_complex ER Glycan trimming I | 3 H2O[endoplasmic reticulum] + KLMA_10350_G3M9 [endoplasmic reticulum] => 3 D-glucose[endoplasmic reticulum] + KLMA_10350_G2M9 [endoplasmic reticulum] | several | - | - | -
KLMA_10350_ERNG_FLII_NG_Rot2p_complex ER Glycan trimming II | 3 H2O[endoplasmic reticulum] + KLMA_10350_G2M9 [endoplasmic reticulum] => 3 D-glucose[endoplasmic reticulum] + KLMA_10350_G1M9 [endoplasmic reticulum] | several | - | - | -
KLMA_10350_ERNG_FLIII_NG_Rot2p_complex ER Glycan trimming III | 3 H2O[endoplasmic reticulum] + KLMA_10350_G1M9 [endoplasmic reticulum] => 3 D-glucose[endoplasmic reticulum] + KLMA_10350_M9 [endoplasmic reticulum] | several | - | - | -
KLMA_10350_ERNG_FLIV_NG_Mns1p_complex ER demanosylation I | 3 H2O[endoplasmic reticulum] + KLMA_10350_M9 [endoplasmic reticulum] => 3 D-mannose [endoplasmic reticulum] + KLMA_10350_M8 [endoplasmic reticulum] | several | - | - | -
KLMA_10350_M8_s_COPII_normal_ERGL1A_sec_Sec12p_Sar1p_Sec23p_Sec24p_Erv29p_Bet1p_Bos1p_complex Pre budding complex forming for soluble proteins | H2O[endoplasmic reticulum] + GTP [endoplasmic reticulum] + KLMA_10350_M8 [endoplasmic reticulum] => H+[endoplasmic reticulum] + GDP [endoplasmic reticulum] + phosphate [endoplasmic reticulum] + KLMA_10350_M8_COP_coated [endoplasmic reticulum] | several | - | - | -
KLMA_10350_M8_COPII_common_ERGLA_Sec12p_Sar1p_Sec23p_Sec24p_Erv29p COPII formation | KLMA_10350_M8_COP_coated [endoplasmic reticulum] => KLMA 10350 M8 COP coated [cytoplasm] | several | - | - | -
KLMA_10350_M8_COPII_common_ERGLA_Ypt1p_Uso1p_bug1p_Bet3p_Bet5p_Trs20p_Trs23p_Trs31p_Trs33p COPII fusion | H2O [cytoplasm] + GTP [cytoplasm] + KLMA 10350 M8 COP coated [cytoplasm] => H+ [cytoplasm] + phosphate [cytoplasm] + GDP [cytoplasm] + KLMA 10350 M8[Golgi] [Golgi] | several | - | - | -
KLMA 10350 M9 ERAD misfold sec Kar2p complex | 11 H2O[endoplasmic reticulum] + 11 ATP [endoplasmic reticulum] + KLMA_10350_M9 [endoplasmic reticulum] => 11 H+[endoplasmic reticulum] + 11 phosphate [endoplasmic reticulum] + 11 ADP [endoplasmic reticulum] + KLMA_10350_M9_misf [endoplasmic reticulum] | several | - | - | -
KLMA_10370_OG_M1_ERNG_NG_OSTC_complex ER N-glycosylation | 2 Glucose(3)Mannose(9)GlucoseNAc(2)-PP-dolichol [endoplasmic reticulum] + KLMA_10370_OG_M1 [endoplasmic reticulum] => 2 dolichyl phosphate[endoplasmic reticulum] + KLMA_10370_OG_M1_G3M9 [endoplasmic reticulum] | several | - | - | -
KLMA_10370_OG_M1_ERNG_FLI_NG_Cwh41p_complex ER Glycan trimming I | 2 H2O[endoplasmic reticulum] + KLMA_10370_OG_M1_G3M9 [endoplasmic reticulum] => 2 D-glucose[endoplasmic reticulum] + KLMA_10370_OG_M1_G2M9 [endoplasmic reticulum] | several | - | - | -
KLMA_10370_OG_M1_ERNG_FLII_NG_Rot2p_complex ER Glycan trimming II | 2 H2O[endoplasmic reticulum] + KLMA_10370_OG_M1_G2M9 [endoplasmic reticulum] => 2 D-glucose[endoplasmic reticulum] + KLMA_10370_OG_M1_G1M9 [endoplasmic reticulum] | several | - | - | -
KLMA_10370_OG_M1_ERNG_FLIII_NG_Rot2p_complex ER Glycan trimming III | 2 H2O[endoplasmic reticulum] + KLMA_10370_OG_M1_G1M9 [endoplasmic reticulum] => 2 D-glucose[endoplasmic reticulum] + KLMA_10370_OG_M1_M9 [endoplasmic reticulum] | several | - | - | -
KLMA_10370_OG_M1_ERNG_FLIV_NG_Mns1p_complex ER demanosylation I | 2 H2O[endoplasmic reticulum] + KLMA_10370_OG_M1_M9 [endoplasmic reticulum] => 2 D-mannose [endoplasmic reticulum] + KLMA_10370_OG_M1_M8 [endoplasmic reticulum] | several | - | - | -
KLMA_10370_OG_M1_M8_COPII_TransM_ERGL1B_sec_Sec12p_Sar1p_Sec23p_Sec24p_Bet1p_Bos1p_complex Pre budding complex forming for soluble proteins | H2O[endoplasmic reticulum] + GTP [endoplasmic reticulum] + KLMA_10370_OG_M1_M8 [endoplasmic reticulum] => H+[endoplasmic reticulum] + GDP [endoplasmic reticulum] + phosphate [endoplasmic reticulum] + KLMA_10370_OG_M1_M8_COP_coated [endoplasmic reticulum] | several | - | - | -
KLMA_10370_OG_M1_M8_COPII_common_ERGLA_Sec12p_Sar1p_Sec23p_Sec24p_Erv29p COPII formation | KLMA_10370_OG_M1_M8_COP_coated [endoplasmic reticulum] => KLMA 10370 OG M1 M8 COP coated [cytoplasm] | several | - | - | -
KLMA_10370_OG_M1_M8_COPII_common_ERGLA_Ypt1p_Uso1p_bug1p_Bet3p_Bet5p_Trs20p_Trs23p_Trs31p_Trs33p COPII fusion | H2O [cytoplasm] + GTP [cytoplasm] + KLMA 10370 OG M1 M8 COP coated [cytoplasm] => H+ [cytoplasm] + phosphate [cytoplasm] + GDP [cytoplasm] + KLMA 10370 OG M1 M8[Golgi] [Golgi] | several | - | - | -
KLMA 10370 OG M1 M9 ERAD misfold sec Kar2p complex | 11 H2O[endoplasmic reticulum] + 11 ATP [endoplasmic reticulum] + KLMA_10370_OG_M1_M9 [endoplasmic reticulum] => 11 H+[endoplasmic reticulum] + 11 phosphate [endoplasmic reticulum] + 11 ADP [endoplasmic reticulum] + KLMA_10370_OG_M1_M9_misf [endoplasmic reticulum] | several | - | - | -
KLMA_10498_ERNG_NG_OSTC_complex ER N-glycosylation | 3 Glucose(3)Mannose(9)GlucoseNAc(2)-PP-dolichol [endoplasmic reticulum] + KLMA_10498 [endoplasmic reticulum] => 3 dolichyl phosphate[endoplasmic reticulum] + KLMA_10498_G3M9 [endoplasmic reticulum] | several | - | - | -
KLMA_10498_ERNG_FLI_NG_Cwh41p_complex ER Glycan trimming I | 3 H2O[endoplasmic reticulum] + KLMA_10498_G3M9 [endoplasmic reticulum] => 3 D-glucose[endoplasmic reticulum] + KLMA_10498_G2M9 [endoplasmic reticulum] | several | - | - | -
KLMA_10498_ERNG_FLII_NG_Rot2p_complex ER Glycan trimming II | 3 H2O[endoplasmic reticulum] + KLMA_10498_G2M9 [endoplasmic reticulum] => 3 D-glucose[endoplasmic reticulum] + KLMA_10498_G1M9 [endoplasmic reticulum] | several | - | - | -
KLMA_10498_ERNG_FLIII_NG_Rot2p_complex ER Glycan trimming III | 3 H2O[endoplasmic reticulum] + KLMA_10498_G1M9 [endoplasmic reticulum] => 3 D-glucose[endoplasmic reticulum] + KLMA_10498_M9 [endoplasmic reticulum] | several | - | - | -
KLMA_10498_ERNG_FLIV_NG_Mns1p_complex ER demanosylation I | 3 H2O[endoplasmic reticulum] + KLMA_10498_M9 [endoplasmic reticulum] => 3 D-mannose [endoplasmic reticulum] + KLMA_10498_M8 [endoplasmic reticulum] | several | - | - | -
KLMA_10498_M8_COPII_TransM_ERGL1B_sec_Sec12p_Sar1p_Sec23p_Sec24p_Bet1p_Bos1p_complex Pre budding complex forming for soluble proteins | H2O[endoplasmic reticulum] + GTP [endoplasmic reticulum] + KLMA_10498_M8 [endoplasmic reticulum] => H+[endoplasmic reticulum] + GDP [endoplasmic reticulum] + phosphate [endoplasmic reticulum] + KLMA_10498_M8_COP_coated [endoplasmic reticulum] | several | - | - | -
KLMA_10498_M8_COPII_common_ERGLA_Sec12p_Sar1p_Sec23p_Sec24p_Erv29p COPII formation | KLMA_10498_M8_COP_coated [endoplasmic reticulum] => KLMA 10498 M8 COP coated [cytoplasm] | several | - | - | -
KLMA_10498_M8_COPII_common_ERGLA_Ypt1p_Uso1p_bug1p_Bet3p_Bet5p_Trs20p_Trs23p_Trs31p_Trs33p COPII fusion | H2O [cytoplasm] + GTP [cytoplasm] + KLMA 10498 M8 COP coated [cytoplasm] => H+ [cytoplasm] + phosphate [cytoplasm] + GDP [cytoplasm] + KLMA 10498 M8[Golgi] [Golgi] | several | - | - | -
KLMA 10498 M9 ERAD misfold sec Kar2p complex | 14 H2O[endoplasmic reticulum] + 14 ATP [endoplasmic reticulum] + KLMA_10498_M9 [endoplasmic reticulum] => 14 H+[endoplasmic reticulum] + 14 phosphate [endoplasmic reticulum] + 14 ADP [endoplasmic reticulum] + KLMA_10498_M9_misf [endoplasmic reticulum] | several | - | - | -
KLMA_10508_ERNG_NG_OSTC_complex ER N-glycosylation | Glucose(3)Mannose(9)GlucoseNAc(2)-PP-dolichol [endoplasmic reticulum] + KLMA_10508 [endoplasmic reticulum] => dolichyl phosphate[endoplasmic reticulum] + KLMA_10508_G3M9 [endoplasmic reticulum] | several | - | - | -
KLMA_10508_ERNG_FLI_NG_Cwh41p_complex ER Glycan trimming I | H2O[endoplasmic reticulum] + KLMA_10508_G3M9 [endoplasmic reticulum] => D-glucose[endoplasmic reticulum] + KLMA_10508_G2M9 [endoplasmic reticulum] | several | - | - | -
KLMA_10508_ERNG_FLII_NG_Rot2p_complex ER Glycan trimming II | H2O[endoplasmic reticulum] + KLMA_10508_G2M9 [endoplasmic reticulum] => D-glucose[endoplasmic reticulum] + KLMA_10508_G1M9 [endoplasmic reticulum] | several | - | - | -
KLMA_10508_ERNG_FLIII_NG_Rot2p_complex ER Glycan trimming III | H2O[endoplasmic reticulum] + KLMA_10508_G1M9 [endoplasmic reticulum] => D-glucose[endoplasmic reticulum] + KLMA_10508_M9 [endoplasmic reticulum] | several | - | - | -
KLMA_10508_ERNG_FLIV_NG_Mns1p_complex ER demanosylation I | H2O[endoplasmic reticulum] + KLMA_10508_M9 [endoplasmic reticulum] => D-mannose [endoplasmic reticulum] + KLMA_10508_M8 [endoplasmic reticulum] | several | - | - | -
KLMA_10508_M8_s_COPII_normal_ERGL1A_sec_Sec12p_Sar1p_Sec23p_Sec24p_Erv29p_Bet1p_Bos1p_complex Pre budding complex forming for soluble proteins | H2O[endoplasmic reticulum] + GTP [endoplasmic reticulum] + KLMA_10508_M8 [endoplasmic reticulum] => H+[endoplasmic reticulum] + GDP [endoplasmic reticulum] + phosphate [endoplasmic reticulum] + KLMA_10508_M8_COP_coated [endoplasmic reticulum] | several | - | - | -
KLMA_10508_M8_COPII_common_ERGLA_Sec12p_Sar1p_Sec23p_Sec24p_Erv29p COPII formation | KLMA_10508_M8_COP_coated [endoplasmic reticulum] => KLMA 10508 M8 COP coated [cytoplasm] | several | - | - | -
KLMA_10508_M8_COPII_common_ERGLA_Ypt1p_Uso1p_bug1p_Bet3p_Bet5p_Trs20p_Trs23p_Trs31p_Trs33p COPII fusion | H2O [cytoplasm] + GTP [cytoplasm] + KLMA 10508 M8 COP coated [cytoplasm] => H+ [cytoplasm] + phosphate [cytoplasm] + GDP [cytoplasm] + KLMA 10508 M8[Golgi] [Golgi] | several | - | - | -
KLMA 10508 M9 ERAD misfold sec Kar2p complex | 15 H2O[endoplasmic reticulum] + 15 ATP [endoplasmic reticulum] + KLMA_10508_M9 [endoplasmic reticulum] => 15 H+[endoplasmic reticulum] + 15 phosphate [endoplasmic reticulum] + 15 ADP [endoplasmic reticulum] + KLMA_10508_M9_misf [endoplasmic reticulum] | several | - | - | -
KLMA_10516_ERNG_NG_OSTC_complex ER N-glycosylation | Glucose(3)Mannose(9)GlucoseNAc(2)-PP-dolichol [endoplasmic reticulum] + KLMA_10516 [endoplasmic reticulum] => dolichyl phosphate[endoplasmic reticulum] + KLMA_10516_G3M9 [endoplasmic reticulum] | several | - | - | -
KLMA_10516_ERNG_FLI_NG_Cwh41p_complex ER Glycan trimming I | H2O[endoplasmic reticulum] + KLMA_10516_G3M9 [endoplasmic reticulum] => D-glucose[endoplasmic reticulum] + KLMA_10516_G2M9 [endoplasmic reticulum] | several | - | - | -
KLMA_10516_ERNG_FLII_NG_Rot2p_complex ER Glycan trimming II | H2O[endoplasmic reticulum] + KLMA_10516_G2M9 [endoplasmic reticulum] => D-glucose[endoplasmic reticulum] + KLMA_10516_G1M9 [endoplasmic reticulum] | several | - | - | -
KLMA_10516_ERNG_FLIII_NG_Rot2p_complex ER Glycan trimming III | H2O[endoplasmic reticulum] + KLMA_10516_G1M9 [endoplasmic reticulum] => D-glucose[endoplasmic reticulum] + KLMA_10516_M9 [endoplasmic reticulum] | several | - | - | -
KLMA_10516_ERNG_FLIV_NG_Mns1p_complex ER demanosylation I | H2O[endoplasmic reticulum] + KLMA_10516_M9 [endoplasmic reticulum] => D-mannose [endoplasmic reticulum] + KLMA_10516_M8 [endoplasmic reticulum] | several | - | - | -
KLMA_10516_M8_s_COPII_normal_ERGL1A_sec_Sec12p_Sar1p_Sec23p_Sec24p_Erv29p_Bet1p_Bos1p_complex Pre budding complex forming for soluble proteins | H2O[endoplasmic reticulum] + GTP [endoplasmic reticulum] + KLMA_10516_M8 [endoplasmic reticulum] => H+[endoplasmic reticulum] + GDP [endoplasmic reticulum] + phosphate [endoplasmic reticulum] + KLMA_10516_M8_COP_coated [endoplasmic reticulum] | several | - | - | -
KLMA_10516_M8_COPII_common_ERGLA_Sec12p_Sar1p_Sec23p_Sec24p_Erv29p COPII formation | KLMA_10516_M8_COP_coated [endoplasmic reticulum] => KLMA 10516 M8 COP coated [cytoplasm] | several | - | - | -
KLMA_10516_M8_COPII_common_ERGLA_Ypt1p_Uso1p_bug1p_Bet3p_Bet5p_Trs20p_Trs23p_Trs31p_Trs33p COPII fusion | H2O [cytoplasm] + GTP [cytoplasm] + KLMA 10516 M8 COP coated [cytoplasm] => H+ [cytoplasm] + phosphate [cytoplasm] + GDP [cytoplasm] + KLMA 10516 M8[Golgi] [Golgi] | several | - | - | -
KLMA 10516 M9 ERAD misfold sec Kar2p complex | 10 H2O[endoplasmic reticulum] + 10 ATP [endoplasmic reticulum] + KLMA_10516_M9 [endoplasmic reticulum] => 10 H+[endoplasmic reticulum] + 10 phosphate [endoplasmic reticulum] + 10 ADP [endoplasmic reticulum] + KLMA_10516_M9_misf [endoplasmic reticulum] | several | - | - | -
KLMA_10518_OG_M1_ERNG_NG_OSTC_complex ER N-glycosylation | 12 Glucose(3)Mannose(9)GlucoseNAc(2)-PP-dolichol [endoplasmic reticulum] + KLMA_10518_OG_M1 [endoplasmic reticulum] => 12 dolichyl phosphate[endoplasmic reticulum] + KLMA_10518_OG_M1_G3M9 [endoplasmic reticulum] | several | - | - | -
KLMA_10518_OG_M1_ERNG_FLI_NG_Cwh41p_complex ER Glycan trimming I | 12 H2O[endoplasmic reticulum] + KLMA_10518_OG_M1_G3M9 [endoplasmic reticulum] => 12 D-glucose[endoplasmic reticulum] + KLMA_10518_OG_M1_G2M9 [endoplasmic reticulum] | several | - | - | -
KLMA_10518_OG_M1_ERNG_FLII_NG_Rot2p_complex ER Glycan trimming II | 12 H2O[endoplasmic reticulum] + KLMA_10518_OG_M1_G2M9 [endoplasmic reticulum] => 12 D-glucose[endoplasmic reticulum] + KLMA_10518_OG_M1_G1M9 [endoplasmic reticulum] | several | - | - | -
KLMA_10518_OG_M1_ERNG_FLIII_NG_Rot2p_complex ER Glycan trimming III | 12 H2O[endoplasmic reticulum] + KLMA_10518_OG_M1_G1M9 [endoplasmic reticulum] => 12 D-glucose[endoplasmic reticulum] + KLMA_10518_OG_M1_M9 [endoplasmic reticulum] | several | - | - | -
KLMA_10518_OG_M1_ERNG_FLIV_NG_Mns1p_complex ER demanosylation I | 12 H2O[endoplasmic reticulum] + KLMA_10518_OG_M1_M9 [endoplasmic reticulum] => 12 D-mannose [endoplasmic reticulum] + KLMA_10518_OG_M1_M8 [endoplasmic reticulum] | several | - | - | -
KLMA_10518_OG_M1_M8_s_COPII_normal_ERGL1A_sec_Sec12p_Sar1p_Sec23p_Sec24p_Erv29p_Bet1p_Bos1p_complex Pre budding complex forming for soluble proteins | H2O[endoplasmic reticulum] + GTP [endoplasmic reticulum] + KLMA_10518_OG_M1_M8 [endoplasmic reticulum] => H+[endoplasmic reticulum] + GDP [endoplasmic reticulum] + phosphate [endoplasmic reticulum] + KLMA_10518_OG_M1_M8_COP_coated [endoplasmic reticulum] | several | - | - | -
KLMA_10518_OG_M1_M8_COPII_common_ERGLA_Sec12p_Sar1p_Sec23p_Sec24p_Erv29p COPII formation | KLMA_10518_OG_M1_M8_COP_coated [endoplasmic reticulum] => KLMA 10518 OG M1 M8 COP coated [cytoplasm] | several | - | - | -
KLMA_10518_OG_M1_M8_COPII_common_ERGLA_Ypt1p_Uso1p_bug1p_Bet3p_Bet5p_Trs20p_Trs23p_Trs31p_Trs33p COPII fusion | H2O [cytoplasm] + GTP [cytoplasm] + KLMA 10518 OG M1 M8 COP coated [cytoplasm] => H+ [cytoplasm] + phosphate [cytoplasm] + GDP [cytoplasm] + KLMA 10518 OG M1 M8[Golgi] [Golgi] | several | - | - | -
KLMA 10518 OG M1 M9 ERAD misfold sec Kar2p complex | 14 H2O[endoplasmic reticulum] + 14 ATP [endoplasmic reticulum] + KLMA_10518_OG_M1_M9 [endoplasmic reticulum] => 14 H+[endoplasmic reticulum] + 14 phosphate [endoplasmic reticulum] + 14 ADP [endoplasmic reticulum] + KLMA_10518_OG_M1_M9_misf [endoplasmic reticulum] | several | - | - | -
KLMA_10527_OG_M1_ERNG_NG_OSTC_complex ER N-glycosylation | Glucose(3)Mannose(9)GlucoseNAc(2)-PP-dolichol [endoplasmic reticulum] + KLMA_10527_OG_M1 [endoplasmic reticulum] => dolichyl phosphate[endoplasmic reticulum] + KLMA_10527_OG_M1_G3M9 [endoplasmic reticulum] | several | - | - | -
KLMA_10527_OG_M1_ERNG_FLI_NG_Cwh41p_complex ER Glycan trimming I | H2O[endoplasmic reticulum] + KLMA_10527_OG_M1_G3M9 [endoplasmic reticulum] => D-glucose[endoplasmic reticulum] + KLMA_10527_OG_M1_G2M9 [endoplasmic reticulum] | several | - | - | -
KLMA_10527_OG_M1_ERNG_FLII_NG_Rot2p_complex ER Glycan trimming II | H2O[endoplasmic reticulum] + KLMA_10527_OG_M1_G2M9 [endoplasmic reticulum] => D-glucose[endoplasmic reticulum] + KLMA_10527_OG_M1_G1M9 [endoplasmic reticulum] | several | - | - | -
KLMA_10527_OG_M1_ERNG_FLIII_NG_Rot2p_complex ER Glycan trimming III | H2O[endoplasmic reticulum] + KLMA_10527_OG_M1_G1M9 [endoplasmic reticulum] => D-glucose[endoplasmic reticulum] + KLMA_10527_OG_M1_M9 [endoplasmic reticulum] | several | - | - | -
KLMA_10527_OG_M1_ERNG_FLIV_NG_Mns1p_complex ER demanosylation I | H2O[endoplasmic reticulum] + KLMA_10527_OG_M1_M9 [endoplasmic reticulum] => D-mannose [endoplasmic reticulum] + KLMA_10527_OG_M1_M8 [endoplasmic reticulum] | several | - | - | -
KLMA_10527_OG_M1_M8_COPII_TransM_ERGL1B_sec_Sec12p_Sar1p_Sec23p_Sec24p_Bet1p_Bos1p_complex Pre budding complex forming for soluble proteins | H2O[endoplasmic reticulum] + GTP [endoplasmic reticulum] + KLMA_10527_OG_M1_M8 [endoplasmic reticulum] => H+[endoplasmic reticulum] + GDP [endoplasmic reticulum] + phosphate [endoplasmic reticulum] + KLMA_10527_OG_M1_M8_COP_coated [endoplasmic reticulum] | several | - | - | -
KLMA_10527_OG_M1_M8_COPII_common_ERGLA_Sec12p_Sar1p_Sec23p_Sec24p_Erv29p COPII formation | KLMA_10527_OG_M1_M8_COP_coated [endoplasmic reticulum] => KLMA 10527 OG M1 M8 COP coated [cytoplasm] | several | - | - | -
KLMA_10527_OG_M1_M8_COPII_common_ERGLA_Ypt1p_Uso1p_bug1p_Bet3p_Bet5p_Trs20p_Trs23p_Trs31p_Trs33p COPII fusion | H2O [cytoplasm] + GTP [cytoplasm] + KLMA 10527 OG M1 M8 COP coated [cytoplasm] => H+ [cytoplasm] + phosphate [cytoplasm] + GDP [cytoplasm] + KLMA 10527 OG M1 M8[Golgi] [Golgi] | several | - | - | -
KLMA 10527 OG M1 M9 ERAD misfold sec Kar2p complex | 9 H2O[endoplasmic reticulum] + 9 ATP [endoplasmic reticulum] + KLMA_10527_OG_M1_M9 [endoplasmic reticulum] => 9 H+[endoplasmic reticulum] + 9 phosphate [endoplasmic reticulum] + 9 ADP [endoplasmic reticulum] + KLMA_10527_OG_M1_M9_misf [endoplasmic reticulum] | several | - | - | -
KLMA_10545_ERNG_NG_OSTC_complex ER N-glycosylation | Glucose(3)Mannose(9)GlucoseNAc(2)-PP-dolichol [endoplasmic reticulum] + KLMA_10545 [endoplasmic reticulum] => dolichyl phosphate[endoplasmic reticulum] + KLMA_10545_G3M9 [endoplasmic reticulum] | several | - | - | -
KLMA_10545_ERNG_FLI_NG_Cwh41p_complex ER Glycan trimming I | H2O[endoplasmic reticulum] + KLMA_10545_G3M9 [endoplasmic reticulum] => D-glucose[endoplasmic reticulum] + KLMA_10545_G2M9 [endoplasmic reticulum] | several | - | - | -
KLMA_10545_ERNG_FLII_NG_Rot2p_complex ER Glycan trimming II | H2O[endoplasmic reticulum] + KLMA_10545_G2M9 [endoplasmic reticulum] => D-glucose[endoplasmic reticulum] + KLMA_10545_G1M9 [endoplasmic reticulum] | several | - | - | -
KLMA_10545_ERNG_FLIII_NG_Rot2p_complex ER Glycan trimming III | H2O[endoplasmic reticulum] + KLMA_10545_G1M9 [endoplasmic reticulum] => D-glucose[endoplasmic reticulum] + KLMA_10545_M9 [endoplasmic reticulum] | several | - | - | -
KLMA_10545_ERNG_FLIV_NG_Mns1p_complex ER demanosylation I | H2O[endoplasmic reticulum] + KLMA_10545_M9 [endoplasmic reticulum] => D-mannose [endoplasmic reticulum] + KLMA_10545_M8 [endoplasmic reticulum] | several | - | - | -
KLMA_10545_M8_COPII_TransM_ERGL1B_sec_Sec12p_Sar1p_Sec23p_Sec24p_Bet1p_Bos1p_complex Pre budding complex forming for soluble proteins | H2O[endoplasmic reticulum] + GTP [endoplasmic reticulum] + KLMA_10545_M8 [endoplasmic reticulum] => H+[endoplasmic reticulum] + GDP [endoplasmic reticulum] + phosphate [endoplasmic reticulum] + KLMA_10545_M8_COP_coated [endoplasmic reticulum] | several | - | - | -
KLMA_10545_M8_COPII_common_ERGLA_Sec12p_Sar1p_Sec23p_Sec24p_Erv29p COPII formation | KLMA_10545_M8_COP_coated [endoplasmic reticulum] => KLMA 10545 M8 COP coated [cytoplasm] | several | - | - | -
KLMA_10545_M8_COPII_common_ERGLA_Ypt1p_Uso1p_bug1p_Bet3p_Bet5p_Trs20p_Trs23p_Trs31p_Trs33p COPII fusion | H2O [cytoplasm] + GTP [cytoplasm] + KLMA 10545 M8 COP coated [cytoplasm] => H+ [cytoplasm] + phosphate [cytoplasm] + GDP [cytoplasm] + KLMA 10545 M8[Golgi] [Golgi] | several | - | - | -
KLMA 10545 M9 ERAD misfold sec Kar2p complex | 14 H2O[endoplasmic reticulum] + 14 ATP [endoplasmic reticulum] + KLMA_10545_M9 [endoplasmic reticulum] => 14 H+[endoplasmic reticulum] + 14 phosphate [endoplasmic reticulum] + 14 ADP [endoplasmic reticulum] + KLMA_10545_M9_misf [endoplasmic reticulum] | several | - | - | -
KLMA_10546_ERNG_NG_OSTC_complex ER N-glycosylation | 2 Glucose(3)Mannose(9)GlucoseNAc(2)-PP-dolichol [endoplasmic reticulum] + KLMA_10546 [endoplasmic reticulum] => 2 dolichyl phosphate[endoplasmic reticulum] + KLMA_10546_G3M9 [endoplasmic reticulum] | several | - | - | -
KLMA_10546_ERNG_FLI_NG_Cwh41p_complex ER Glycan trimming I | 2 H2O[endoplasmic reticulum] + KLMA_10546_G3M9 [endoplasmic reticulum] => 2 D-glucose[endoplasmic reticulum] + KLMA_10546_G2M9 [endoplasmic reticulum] | several | - | - | -
KLMA_10546_ERNG_FLII_NG_Rot2p_complex ER Glycan trimming II | 2 H2O[endoplasmic reticulum] + KLMA_10546_G2M9 [endoplasmic reticulum] => 2 D-glucose[endoplasmic reticulum] + KLMA_10546_G1M9 [endoplasmic reticulum] | several | - | - | -
KLMA_10546_ERNG_FLIII_NG_Rot2p_complex ER Glycan trimming III | 2 H2O[endoplasmic reticulum] + KLMA_10546_G1M9 [endoplasmic reticulum] => 2 D-glucose[endoplasmic reticulum] + KLMA_10546_M9 [endoplasmic reticulum] | several | - | - | -
KLMA_10546_ERNG_FLIV_NG_Mns1p_complex ER demanosylation I | 2 H2O[endoplasmic reticulum] + KLMA_10546_M9 [endoplasmic reticulum] => 2 D-mannose [endoplasmic reticulum] + KLMA_10546_M8 [endoplasmic reticulum] | several | - | - | -
KLMA_10546_M8_COPII_TransM_ERGL1B_sec_Sec12p_Sar1p_Sec23p_Sec24p_Bet1p_Bos1p_complex Pre budding complex forming for soluble proteins | H2O[endoplasmic reticulum] + GTP [endoplasmic reticulum] + KLMA_10546_M8 [endoplasmic reticulum] => H+[endoplasmic reticulum] + GDP [endoplasmic reticulum] + phosphate [endoplasmic reticulum] + KLMA_10546_M8_COP_coated [endoplasmic reticulum] | several | - | - | -
KLMA_10546_M8_COPII_common_ERGLA_Sec12p_Sar1p_Sec23p_Sec24p_Erv29p COPII formation | KLMA_10546_M8_COP_coated [endoplasmic reticulum] => KLMA 10546 M8 COP coated [cytoplasm] | several | - | - | -
KLMA_10546_M8_COPII_common_ERGLA_Ypt1p_Uso1p_bug1p_Bet3p_Bet5p_Trs20p_Trs23p_Trs31p_Trs33p COPII fusion | H2O [cytoplasm] + GTP [cytoplasm] + KLMA 10546 M8 COP coated [cytoplasm] => H+ [cytoplasm] + phosphate [cytoplasm] + GDP [cytoplasm] + KLMA 10546 M8[Golgi] [Golgi] | several | - | - | -
KLMA 10546 M9 ERAD misfold sec Kar2p complex | 14 H2O[endoplasmic reticulum] + 14 ATP [endoplasmic reticulum] + KLMA_10546_M9 [endoplasmic reticulum] => 14 H+[endoplasmic reticulum] + 14 phosphate [endoplasmic reticulum] + 14 ADP [endoplasmic reticulum] + KLMA_10546_M9_misf [endoplasmic reticulum] | several | - | - | -
KLMA_10547_OG_M1_ERNG_NG_OSTC_complex ER N-glycosylation | Glucose(3)Mannose(9)GlucoseNAc(2)-PP-dolichol [endoplasmic reticulum] + KLMA_10547_OG_M1 [endoplasmic reticulum] => dolichyl phosphate[endoplasmic reticulum] + KLMA_10547_OG_M1_G3M9 [endoplasmic reticulum] | several | - | - | -
KLMA_10547_OG_M1_ERNG_FLI_NG_Cwh41p_complex ER Glycan trimming I | H2O[endoplasmic reticulum] + KLMA_10547_OG_M1_G3M9 [endoplasmic reticulum] => D-glucose[endoplasmic reticulum] + KLMA_10547_OG_M1_G2M9 [endoplasmic reticulum] | several | - | - | -
KLMA_10547_OG_M1_ERNG_FLII_NG_Rot2p_complex ER Glycan trimming II | H2O[endoplasmic reticulum] + KLMA_10547_OG_M1_G2M9 [endoplasmic reticulum] => D-glucose[endoplasmic reticulum] + KLMA_10547_OG_M1_G1M9 [endoplasmic reticulum] | several | - | - | -
KLMA_10547_OG_M1_ERNG_FLIII_NG_Rot2p_complex ER Glycan trimming III | H2O[endoplasmic reticulum] + KLMA_10547_OG_M1_G1M9 [endoplasmic reticulum] => D-glucose[endoplasmic reticulum] + KLMA_10547_OG_M1_M9 [endoplasmic reticulum] | several | - | - | -
KLMA_10547_OG_M1_ERNG_FLIV_NG_Mns1p_complex ER demanosylation I | H2O[endoplasmic reticulum] + KLMA_10547_OG_M1_M9 [endoplasmic reticulum] => D-mannose [endoplasmic reticulum] + KLMA_10547_OG_M1_M8 [endoplasmic reticulum] | several | - | - | -
KLMA_10547_OG_M1_M8_COPII_TransM_ERGL1B_sec_Sec12p_Sar1p_Sec23p_Sec24p_Bet1p_Bos1p_complex Pre budding complex forming for soluble proteins | H2O[endoplasmic reticulum] + GTP [endoplasmic reticulum] + KLMA_10547_OG_M1_M8 [endoplasmic reticulum] => H+[endoplasmic reticulum] + GDP [endoplasmic reticulum] + phosphate [endoplasmic reticulum] + KLMA_10547_OG_M1_M8_COP_coated [endoplasmic reticulum] | several | - | - | -
KLMA_10547_OG_M1_M8_COPII_common_ERGLA_Sec12p_Sar1p_Sec23p_Sec24p_Erv29p COPII formation | KLMA_10547_OG_M1_M8_COP_coated [endoplasmic reticulum] => KLMA 10547 OG M1 M8 COP coated [cytoplasm] | several | - | - | -
KLMA_10547_OG_M1_M8_COPII_common_ERGLA_Ypt1p_Uso1p_bug1p_Bet3p_Bet5p_Trs20p_Trs23p_Trs31p_Trs33p COPII fusion | H2O [cytoplasm] + GTP [cytoplasm] + KLMA 10547 OG M1 M8 COP coated [cytoplasm] => H+ [cytoplasm] + phosphate [cytoplasm] + GDP [cytoplasm] + KLMA 10547 OG M1 M8[Golgi] [Golgi] | several | - | - | -
KLMA 10547 OG M1 M9 ERAD misfold sec Kar2p complex | 14 H2O[endoplasmic reticulum] + 14 ATP [endoplasmic reticulum] + KLMA_10547_OG_M1_M9 [endoplasmic reticulum] => 14 H+[endoplasmic reticulum] + 14 phosphate [endoplasmic reticulum] + 14 ADP [endoplasmic reticulum] + KLMA_10547_OG_M1_M9_misf [endoplasmic reticulum] | several | - | - | -
KLMA_10559_OG_M1_ERNG_NG_OSTC_complex ER N-glycosylation | 5 Glucose(3)Mannose(9)GlucoseNAc(2)-PP-dolichol [endoplasmic reticulum] + KLMA_10559_OG_M1 [endoplasmic reticulum] => 5 dolichyl phosphate[endoplasmic reticulum] + KLMA_10559_OG_M1_G3M9 [endoplasmic reticulum] | several | - | - | -
KLMA_10559_OG_M1_ERNG_FLI_NG_Cwh41p_complex ER Glycan trimming I | 5 H2O[endoplasmic reticulum] + KLMA_10559_OG_M1_G3M9 [endoplasmic reticulum] => 5 D-glucose[endoplasmic reticulum] + KLMA_10559_OG_M1_G2M9 [endoplasmic reticulum] | several | - | - | -
KLMA_10559_OG_M1_ERNG_FLII_NG_Rot2p_complex ER Glycan trimming II | 5 H2O[endoplasmic reticulum] + KLMA_10559_OG_M1_G2M9 [endoplasmic reticulum] => 5 D-glucose[endoplasmic reticulum] + KLMA_10559_OG_M1_G1M9 [endoplasmic reticulum] | several | - | - | -
KLMA_10559_OG_M1_ERNG_FLIII_NG_Rot2p_complex ER Glycan trimming III | 5 H2O[endoplasmic reticulum] + KLMA_10559_OG_M1_G1M9 [endoplasmic reticulum] => 5 D-glucose[endoplasmic reticulum] + KLMA_10559_OG_M1_M9 [endoplasmic reticulum] | several | - | - | -
KLMA_10559_OG_M1_ERNG_FLIV_NG_Mns1p_complex ER demanosylation I | 5 H2O[endoplasmic reticulum] + KLMA_10559_OG_M1_M9 [endoplasmic reticulum] => 5 D-mannose [endoplasmic reticulum] + KLMA_10559_OG_M1_M8 [endoplasmic reticulum] | several | - | - | -
KLMA_10559_OG_M1_M8_COPII_TransM_ERGL1B_sec_Sec12p_Sar1p_Sec23p_Sec24p_Bet1p_Bos1p_complex Pre budding complex forming for soluble proteins | H2O[endoplasmic reticulum] + GTP [endoplasmic reticulum] + KLMA_10559_OG_M1_M8 [endoplasmic reticulum] => H+[endoplasmic reticulum] + GDP [endoplasmic reticulum] + phosphate [endoplasmic reticulum] + KLMA_10559_OG_M1_M8_COP_coated [endoplasmic reticulum] | several | - | - | -
KLMA_10559_OG_M1_M8_COPII_common_ERGLA_Sec12p_Sar1p_Sec23p_Sec24p_Erv29p COPII formation | KLMA_10559_OG_M1_M8_COP_coated [endoplasmic reticulum] => KLMA 10559 OG M1 M8 COP coated [cytoplasm] | several | - | - | -
KLMA_10559_OG_M1_M8_COPII_common_ERGLA_Ypt1p_Uso1p_bug1p_Bet3p_Bet5p_Trs20p_Trs23p_Trs31p_Trs33p COPII fusion | H2O [cytoplasm] + GTP [cytoplasm] + KLMA 10559 OG M1 M8 COP coated [cytoplasm] => H+ [cytoplasm] + phosphate [cytoplasm] + GDP [cytoplasm] + KLMA 10559 OG M1 M8[Golgi] [Golgi] | several | - | - | -
KLMA 10559 OG M1 M9 ERAD misfold sec Kar2p complex | 16 H2O[endoplasmic reticulum] + 16 ATP [endoplasmic reticulum] + KLMA_10559_OG_M1_M9 [endoplasmic reticulum] => 16 H+[endoplasmic reticulum] + 16 phosphate [endoplasmic reticulum] + 16 ADP [endoplasmic reticulum] + KLMA_10559_OG_M1_M9_misf [endoplasmic reticulum] | several | - | - | -
KLMA_10599_OG_M1_ERNG_NG_OSTC_complex ER N-glycosylation | 3 Glucose(3)Mannose(9)GlucoseNAc(2)-PP-dolichol [endoplasmic reticulum] + KLMA_10599_OG_M1 [endoplasmic reticulum] => 3 dolichyl phosphate[endoplasmic reticulum] + KLMA_10599_OG_M1_G3M9 [endoplasmic reticulum] | several | - | - | -
KLMA_10599_OG_M1_ERNG_FLI_NG_Cwh41p_complex ER Glycan trimming I | 3 H2O[endoplasmic reticulum] + KLMA_10599_OG_M1_G3M9 [endoplasmic reticulum] => 3 D-glucose[endoplasmic reticulum] + KLMA_10599_OG_M1_G2M9 [endoplasmic reticulum] | several | - | - | -
KLMA_10599_OG_M1_ERNG_FLII_NG_Rot2p_complex ER Glycan trimming II | 3 H2O[endoplasmic reticulum] + KLMA_10599_OG_M1_G2M9 [endoplasmic reticulum] => 3 D-glucose[endoplasmic reticulum] + KLMA_10599_OG_M1_G1M9 [endoplasmic reticulum] | several | - | - | -
KLMA_10599_OG_M1_ERNG_FLIII_NG_Rot2p_complex ER Glycan trimming III | 3 H2O[endoplasmic reticulum] + KLMA_10599_OG_M1_G1M9 [endoplasmic reticulum] => 3 D-glucose[endoplasmic reticulum] + KLMA_10599_OG_M1_M9 [endoplasmic reticulum] | several | - | - | -
KLMA_10599_OG_M1_ERNG_FLIV_NG_Mns1p_complex ER demanosylation I | 3 H2O[endoplasmic reticulum] + KLMA_10599_OG_M1_M9 [endoplasmic reticulum] => 3 D-mannose [endoplasmic reticulum] + KLMA_10599_OG_M1_M8 [endoplasmic reticulum] | several | - | - | -
KLMA_10599_OG_M1_M8_COPII_TransM_ERGL1B_sec_Sec12p_Sar1p_Sec23p_Sec24p_Bet1p_Bos1p_complex Pre budding complex forming for soluble proteins | H2O[endoplasmic reticulum] + GTP [endoplasmic reticulum] + KLMA_10599_OG_M1_M8 [endoplasmic reticulum] => H+[endoplasmic reticulum] + GDP [endoplasmic reticulum] + phosphate [endoplasmic reticulum] + KLMA_10599_OG_M1_M8_COP_coated [endoplasmic reticulum] | several | - | - | -
KLMA_10599_OG_M1_M8_COPII_common_ERGLA_Sec12p_Sar1p_Sec23p_Sec24p_Erv29p COPII formation | KLMA_10599_OG_M1_M8_COP_coated [endoplasmic reticulum] => KLMA 10599 OG M1 M8 COP coated [cytoplasm] | several | - | - | -
KLMA_10599_OG_M1_M8_COPII_common_ERGLA_Ypt1p_Uso1p_bug1p_Bet3p_Bet5p_Trs20p_Trs23p_Trs31p_Trs33p COPII fusion | H2O [cytoplasm] + GTP [cytoplasm] + KLMA 10599 OG M1 M8 COP coated [cytoplasm] => H+ [cytoplasm] + phosphate [cytoplasm] + GDP [cytoplasm] + KLMA 10599 OG M1 M8[Golgi] [Golgi] | several | - | - | -
KLMA 10599 OG M1 M9 ERAD misfold sec Kar2p complex | 14 H2O[endoplasmic reticulum] + 14 ATP [endoplasmic reticulum] + KLMA_10599_OG_M1_M9 [endoplasmic reticulum] => 14 H+[endoplasmic reticulum] + 14 phosphate [endoplasmic reticulum] + 14 ADP [endoplasmic reticulum] + KLMA_10599_OG_M1_M9_misf [endoplasmic reticulum] | several | - | - | -
KLMA_10635_ERNG_NG_OSTC_complex ER N-glycosylation | 3 Glucose(3)Mannose(9)GlucoseNAc(2)-PP-dolichol [endoplasmic reticulum] + KLMA_10635 [endoplasmic reticulum] => 3 dolichyl phosphate[endoplasmic reticulum] + KLMA_10635_G3M9 [endoplasmic reticulum] | several | - | - | -
KLMA_10635_ERNG_FLI_NG_Cwh41p_complex ER Glycan trimming I | 3 H2O[endoplasmic reticulum] + KLMA_10635_G3M9 [endoplasmic reticulum] => 3 D-glucose[endoplasmic reticulum] + KLMA_10635_G2M9 [endoplasmic reticulum] | several | - | - | -
KLMA_10635_ERNG_FLII_NG_Rot2p_complex ER Glycan trimming II | 3 H2O[endoplasmic reticulum] + KLMA_10635_G2M9 [endoplasmic reticulum] => 3 D-glucose[endoplasmic reticulum] + KLMA_10635_G1M9 [endoplasmic reticulum] | several | - | - | -
KLMA_10635_ERNG_FLIII_NG_Rot2p_complex ER Glycan trimming III | 3 H2O[endoplasmic reticulum] + KLMA_10635_G1M9 [endoplasmic reticulum] => 3 D-glucose[endoplasmic reticulum] + KLMA_10635_M9 [endoplasmic reticulum] | several | - | - | -
KLMA_10635_ERNG_FLIV_NG_Mns1p_complex ER demanosylation I | 3 H2O[endoplasmic reticulum] + KLMA_10635_M9 [endoplasmic reticulum] => 3 D-mannose [endoplasmic reticulum] + KLMA_10635_M8 [endoplasmic reticulum] | several | - | - | -
KLMA_10635_M8_COPII_TransM_ERGL1B_sec_Sec12p_Sar1p_Sec23p_Sec24p_Bet1p_Bos1p_complex Pre budding complex forming for soluble proteins | H2O[endoplasmic reticulum] + GTP [endoplasmic reticulum] + KLMA_10635_M8 [endoplasmic reticulum] => H+[endoplasmic reticulum] + GDP [endoplasmic reticulum] + phosphate [endoplasmic reticulum] + KLMA_10635_M8_COP_coated [endoplasmic reticulum] | several | - | - | -
KLMA_10635_M8_COPII_common_ERGLA_Sec12p_Sar1p_Sec23p_Sec24p_Erv29p COPII formation | KLMA_10635_M8_COP_coated [endoplasmic reticulum] => KLMA 10635 M8 COP coated [cytoplasm] | several | - | - | -
KLMA_10635_M8_COPII_common_ERGLA_Ypt1p_Uso1p_bug1p_Bet3p_Bet5p_Trs20p_Trs23p_Trs31p_Trs33p COPII fusion | H2O [cytoplasm] + GTP [cytoplasm] + KLMA 10635 M8 COP coated [cytoplasm] => H+ [cytoplasm] + phosphate [cytoplasm] + GDP [cytoplasm] + KLMA 10635 M8[Golgi] [Golgi] | several | - | - | -
KLMA 10635 M9 ERAD misfold sec Kar2p complex | 14 H2O[endoplasmic reticulum] + 14 ATP [endoplasmic reticulum] + KLMA_10635_M9 [endoplasmic reticulum] => 14 H+[endoplasmic reticulum] + 14 phosphate [endoplasmic reticulum] + 14 ADP [endoplasmic reticulum] + KLMA_10635_M9_misf [endoplasmic reticulum] | several | - | - | -
KLMA_10649_ERNG_NG_OSTC_complex ER N-glycosylation | 6 Glucose(3)Mannose(9)GlucoseNAc(2)-PP-dolichol [endoplasmic reticulum] + KLMA_10649 [endoplasmic reticulum] => 6 dolichyl phosphate[endoplasmic reticulum] + KLMA_10649_G3M9 [endoplasmic reticulum] | several | - | - | -
KLMA_10649_ERNG_FLI_NG_Cwh41p_complex ER Glycan trimming I | 6 H2O[endoplasmic reticulum] + KLMA_10649_G3M9 [endoplasmic reticulum] => 6 D-glucose[endoplasmic reticulum] + KLMA_10649_G2M9 [endoplasmic reticulum] | several | - | - | -
KLMA_10649_ERNG_FLII_NG_Rot2p_complex ER Glycan trimming II | 6 H2O[endoplasmic reticulum] + KLMA_10649_G2M9 [endoplasmic reticulum] => 6 D-glucose[endoplasmic reticulum] + KLMA_10649_G1M9 [endoplasmic reticulum] | several | - | - | -
KLMA_10649_ERNG_FLIII_NG_Rot2p_complex ER Glycan trimming III | 6 H2O[endoplasmic reticulum] + KLMA_10649_G1M9 [endoplasmic reticulum] => 6 D-glucose[endoplasmic reticulum] + KLMA_10649_M9 [endoplasmic reticulum] | several | - | - | -
KLMA_10649_ERNG_FLIV_NG_Mns1p_complex ER demanosylation I | 6 H2O[endoplasmic reticulum] + KLMA_10649_M9 [endoplasmic reticulum] => 6 D-mannose [endoplasmic reticulum] + KLMA_10649_M8 [endoplasmic reticulum] | several | - | - | -
KLMA_10649_M8_COPII_TransM_ERGL1B_sec_Sec12p_Sar1p_Sec23p_Sec24p_Bet1p_Bos1p_complex Pre budding complex forming for soluble proteins | H2O[endoplasmic reticulum] + GTP [endoplasmic reticulum] + KLMA_10649_M8 [endoplasmic reticulum] => H+[endoplasmic reticulum] + GDP [endoplasmic reticulum] + phosphate [endoplasmic reticulum] + KLMA_10649_M8_COP_coated [endoplasmic reticulum] | several | - | - | -
KLMA_10649_M8_COPII_common_ERGLA_Sec12p_Sar1p_Sec23p_Sec24p_Erv29p COPII formation | KLMA_10649_M8_COP_coated [endoplasmic reticulum] => KLMA 10649 M8 COP coated [cytoplasm] | several | - | - | -
KLMA_10649_M8_COPII_common_ERGLA_Ypt1p_Uso1p_bug1p_Bet3p_Bet5p_Trs20p_Trs23p_Trs31p_Trs33p COPII fusion | H2O [cytoplasm] + GTP [cytoplasm] + KLMA 10649 M8 COP coated [cytoplasm] => H+ [cytoplasm] + phosphate [cytoplasm] + GDP [cytoplasm] + KLMA 10649 M8[Golgi] [Golgi] | several | - | - | -
KLMA 10649 M9 ERAD misfold sec Kar2p complex | 14 H2O[endoplasmic reticulum] + 14 ATP [endoplasmic reticulum] + KLMA_10649_M9 [endoplasmic reticulum] => 14 H+[endoplasmic reticulum] + 14 phosphate [endoplasmic reticulum] + 14 ADP [endoplasmic reticulum] + KLMA_10649_M9_misf [endoplasmic reticulum] | several | - | - | -
KLMA_10656_ERNG_NG_OSTC_complex ER N-glycosylation | 9 Glucose(3)Mannose(9)GlucoseNAc(2)-PP-dolichol [endoplasmic reticulum] + KLMA_10656 [endoplasmic reticulum] => 9 dolichyl phosphate[endoplasmic reticulum] + KLMA_10656_G3M9 [endoplasmic reticulum] | several | - | - | -
KLMA_10656_ERNG_FLI_NG_Cwh41p_complex ER Glycan trimming I | 9 H2O[endoplasmic reticulum] + KLMA_10656_G3M9 [endoplasmic reticulum] => 9 D-glucose[endoplasmic reticulum] + KLMA_10656_G2M9 [endoplasmic reticulum] | several | - | - | -
KLMA_10656_ERNG_FLII_NG_Rot2p_complex ER Glycan trimming II | 9 H2O[endoplasmic reticulum] + KLMA_10656_G2M9 [endoplasmic reticulum] => 9 D-glucose[endoplasmic reticulum] + KLMA_10656_G1M9 [endoplasmic reticulum] | several | - | - | -
KLMA_10656_ERNG_FLIII_NG_Rot2p_complex ER Glycan trimming III | 9 H2O[endoplasmic reticulum] + KLMA_10656_G1M9 [endoplasmic reticulum] => 9 D-glucose[endoplasmic reticulum] + KLMA_10656_M9 [endoplasmic reticulum] | several | - | - | -
KLMA_10656_ERNG_FLIV_NG_Mns1p_complex ER demanosylation I | 9 H2O[endoplasmic reticulum] + KLMA_10656_M9 [endoplasmic reticulum] => 9 D-mannose [endoplasmic reticulum] + KLMA_10656_M8 [endoplasmic reticulum] | several | - | - | -
KLMA_10656_M8_COPII_TransM_ERGL1B_sec_Sec12p_Sar1p_Sec23p_Sec24p_Bet1p_Bos1p_complex Pre budding complex forming for soluble proteins | H2O[endoplasmic reticulum] + GTP [endoplasmic reticulum] + KLMA_10656_M8 [endoplasmic reticulum] => H+[endoplasmic reticulum] + GDP [endoplasmic reticulum] + phosphate [endoplasmic reticulum] + KLMA_10656_M8_COP_coated [endoplasmic reticulum] | several | - | - | -
KLMA_10656_M8_COPII_common_ERGLA_Sec12p_Sar1p_Sec23p_Sec24p_Erv29p COPII formation | KLMA_10656_M8_COP_coated [endoplasmic reticulum] => KLMA 10656 M8 COP coated [cytoplasm] | several | - | - | -
KLMA_10656_M8_COPII_common_ERGLA_Ypt1p_Uso1p_bug1p_Bet3p_Bet5p_Trs20p_Trs23p_Trs31p_Trs33p COPII fusion | H2O [cytoplasm] + GTP [cytoplasm] + KLMA 10656 M8 COP coated [cytoplasm] => H+ [cytoplasm] + phosphate [cytoplasm] + GDP [cytoplasm] + KLMA 10656 M8[Golgi] [Golgi] | several | - | - | -
KLMA 10656 M9 ERAD misfold sec Kar2p complex | 29 H2O[endoplasmic reticulum] + 29 ATP [endoplasmic reticulum] + KLMA_10656_M9 [endoplasmic reticulum] => 29 H+[endoplasmic reticulum] + 29 phosphate [endoplasmic reticulum] + 29 ADP [endoplasmic reticulum] + KLMA_10656_M9_misf [endoplasmic reticulum] | several | - | - | -
KLMA_10658_OG_M1_ERNG_NG_OSTC_complex ER N-glycosylation | Glucose(3)Mannose(9)GlucoseNAc(2)-PP-dolichol [endoplasmic reticulum] + KLMA_10658_OG_M1 [endoplasmic reticulum] => dolichyl phosphate[endoplasmic reticulum] + KLMA_10658_OG_M1_G3M9 [endoplasmic reticulum] | several | - | - | -
KLMA_10658_OG_M1_ERNG_FLI_NG_Cwh41p_complex ER Glycan trimming I | H2O[endoplasmic reticulum] + KLMA_10658_OG_M1_G3M9 [endoplasmic reticulum] => D-glucose[endoplasmic reticulum] + KLMA_10658_OG_M1_G2M9 [endoplasmic reticulum] | several | - | - | -
KLMA_10658_OG_M1_ERNG_FLII_NG_Rot2p_complex ER Glycan trimming II | H2O[endoplasmic reticulum] + KLMA_10658_OG_M1_G2M9 [endoplasmic reticulum] => D-glucose[endoplasmic reticulum] + KLMA_10658_OG_M1_G1M9 [endoplasmic reticulum] | several | - | - | -

Subsystem: Transport